BPE_RA11 (Devlin-Moyer/macaw): superpathway of fermentation (Chlamydomonas reinhardtii)
Organism: an organism or community that the file does not name
3 reactions and 4 genes.

reaction | equation | compartment | EC | gene rule | PMID
acetate kinase | acetate + ATP <=> acetyl phosphate + ADP | system | 2.7.2.1 | BP0702 or BP1003 | -
hydrogenase;Fe hydrogenase;Ech hydrogenase | H2 + 2 Oxidized-ferredoxins <=> 2 H+ + 2 Reduced-ferredoxins | system | 1.12.7.2 | BP0848 | -
alcohol dehydrogenase;ethanol dehydrogenase;NAD-dependent alcohol dehydrogenase;ethanol:NAD+ oxidoreductase | ethanol + NAD+ <=> acetaldehyde + NADH + H+ | system | 1.1.1.1 | BP2601 | -